# Biosynthesis of secondary metabolites - Reinekea forsetii (part 3 of 3)
KEGG pathway rfo01110
Organism: Reinekea forsetii (Prokaryotes > Bacteria > other Gammaproteobacteria > Reinekea)
The steps and any description are KEGG's general ones. This genome's genes are matched to them by orthology.

Further reactions
  Links D-Glyceraldehyde and D-Glycerate. D-Glyceraldehyde + NAD+ + H2O <=> D-Glycerate + NADH + H+ (R01752, EC 1.2.1.3). Catalysed by aldehyde dehydrogenase (NAD+): REIFOR_01351.
  CDP-diacylglycerol <=> Phosphatidylserine. CDP-diacylglycerol + L-Serine <=> CMP + Phosphatidylserine (R01800, EC 2.7.8.8). Catalysed by CDP-diacylglycerol---serine O-phosphatidyltransferase: REIFOR_00434.
  Phosphatidylserine <=> Phosphatidylethanolamine. Phosphatidylserine <=> Phosphatidylethanolamine + CO2 (R02055, EC 4.1.1.65). Catalysed by phosphatidylserine decarboxylase: REIFOR_00874.
  Phosphatidate <=> CDP-diacylglycerol. CTP + Phosphatidate <=> Diphosphate + CDP-diacylglycerol (R01799, EC 2.7.7.41). Catalysed by phosphatidate cytidylyltransferase: REIFOR_00940.
  Phosphatidate <=> 1-Acyl-sn-glycerol 3-phosphate. Phosphatidate + CoA <=> 1-Acyl-sn-glycerol 3-phosphate + Acyl-CoA (R02241, EC 2.3.1.51). Catalysed by 1-acyl-sn-glycerol-3-phosphate acyltransferase: REIFOR_03226.
  1,2-Diacyl-sn-glycerol <=> Phosphatidate. ATP + 1,2-Diacyl-sn-glycerol <=> ADP + Phosphatidate (R02240, EC 2.7.1.107). Catalysed by diacylglycerol kinase (ATP): REIFOR_01199.
  ADP <=> ATP. ATP + NDP <=> ADP + Nucleoside triphosphate (R00331, EC 2.7.4.6). Catalysed by nucleoside-diphosphate kinase: REIFOR_02051.
  L-Glutamate 5-semialdehyde <=> L-Glutamyl 5-phosphate. L-Glutamate 5-semialdehyde + Orthophosphate + NADP+ <=> L-Glutamyl 5-phosphate + NADPH + H+ (R03313, EC 1.2.1.41). Catalysed by glutamate-5-semialdehyde dehydrogenase: REIFOR_02644.
  N-Acetyl-L-glutamate 5-semialdehyde <=> N-Acetyl-L-glutamate 5-phosphate. N-Acetyl-L-glutamate 5-semialdehyde + Orthophosphate + NADP+ <=> N-Acetyl-L-glutamate 5-phosphate + NADPH + H+ (R03443, EC 1.2.1.38). Catalysed by N-acetyl-gamma-glutamyl-phosphate reductase: REIFOR_00058, argC (REIFOR_02035).
  sn-Glycerol 3-phosphate <=> Glycerone phosphate. sn-Glycerol 3-phosphate + NAD+ <=> Glycerone phosphate + NADH + H+ (R00842, EC 1.1.1.94). Catalysed by glycerol-3-phosphate dehydrogenase (NAD(P)+): REIFOR_02150.
  sn-Glycerol 3-phosphate <=> Glycerone phosphate. sn-Glycerol 3-phosphate + NADP+ <=> Glycerone phosphate + NADPH + H+ (R00844, EC 1.1.1.94). Catalysed by glycerol-3-phosphate dehydrogenase (NAD(P)+): REIFOR_02150.
  sn-Glycerol 3-phosphate <=> Glycerone phosphate. sn-Glycerol 3-phosphate + FAD <=> Glycerone phosphate + FADH2 (R00848, EC 1.1.5.3). Catalysed by glycerol-3-phosphate dehydrogenase: REIFOR_00653.
  sn-Glycerol 3-phosphate <=> 1-Acyl-sn-glycerol 3-phosphate. sn-Glycerol 3-phosphate + Acyl-CoA <=> 1-Acyl-sn-glycerol 3-phosphate + CoA (R00851, EC 2.3.1.15). Catalysed by glycerol-3-phosphate O-acyltransferase: REIFOR_01218.
  D-Ribulose 5-phosphate <=> D-Xylulose 5-phosphate (R01529, EC 5.1.3.1). Catalysed by ribulose-phosphate 3-epimerase: REIFOR_03003.
  2-Polyprenyl-6-methoxyphenol <=> 2-Polyprenyl-6-methoxy-1,4-benzoquinone. 2-Polyprenyl-6-methoxyphenol + Oxygen <=> 2-Polyprenyl-6-methoxy-1,4-benzoquinone + H2O (R08773, EC 1.14.13.-). Catalysed by 2-octaprenyl-6-methoxyphenol hydroxylase: REIFOR_02826.
  2-Polyprenyl-6-methoxy-1,4-benzoquinone <=> 2-Polyprenyl-3-methyl-6-methoxy-1,4-benzoquinone. 2-Polyprenyl-6-methoxy-1,4-benzoquinone + S-Adenosyl-L-methionine <=> 2-Polyprenyl-3-methyl-6-methoxy-1,4-benzoquinone + S-Adenosyl-L-homocysteine (R08774). Catalysed by demethylmenaquinone methyltransferase / 2-methoxy-6-polyprenyl-1,4-benzoquinol methylase: ubiE.
  2-Polyprenyl-3-methyl-6-methoxy-1,4-benzoquinone <=> 2-Polyprenyl-3-methyl-5-hydroxy-6-methoxy-1,4-benzoquinone. 2-Polyprenyl-3-methyl-6-methoxy-1,4-benzoquinone + Reduced acceptor + Oxygen <=> 2-Polyprenyl-3-methyl-5-hydroxy-6-methoxy-1,4-benzoquinone + Acceptor + H2O (R08775, EC 1.14.13.-). Catalysed by 3-demethoxyubiquinol 3-hydroxylase: REIFOR_02701.
  D-Fructose 6-phosphate <=> D-Fructose 1,6-bisphosphate. ATP + D-Fructose 6-phosphate <=> ADP + D-Fructose 1,6-bisphosphate (R00756, EC 2.7.1.11). Catalysed by 6-phosphofructokinase 1: REIFOR_00829.
  D-Fructose 1,6-bisphosphate <=> Glycerone phosphate + D-Glyceraldehyde 3-phosphate (R01068, EC 4.1.2.13). Catalysed by fructose-bisphosphate aldolase, class II: REIFOR_03212, REIFOR_03262.
  D-Glyceraldehyde 3-phosphate <=> Glycerone phosphate (R01015, EC 5.3.1.1). Catalysed by triosephosphate isomerase (TIM): REIFOR_00476.
  D-Glyceraldehyde 3-phosphate <=> 3-Phospho-D-glyceroyl phosphate. D-Glyceraldehyde 3-phosphate + Orthophosphate + NAD+ <=> 3-Phospho-D-glyceroyl phosphate + NADH + H+ (R01061, EC 1.2.1.12). Catalysed by glyceraldehyde 3-phosphate dehydrogenase (phosphorylating): REIFOR_01277, REIFOR_02042, REIFOR_02259.
  D-Glyceraldehyde 3-phosphate + D-Fructose 6-phosphate <=> D-Erythrose 4-phosphate + D-Xylulose 5-phosphate. D-Fructose 6-phosphate + D-Glyceraldehyde 3-phosphate <=> D-Erythrose 4-phosphate + D-Xylulose 5-phosphate (R01067, EC 2.2.1.1). Catalysed by transketolase: REIFOR_00073.
  D-Glyceraldehyde 3-phosphate + Sedoheptulose 7-phosphate <=> D-Xylulose 5-phosphate + D-Ribose 5-phosphate. Sedoheptulose 7-phosphate + D-Glyceraldehyde 3-phosphate <=> D-Ribose 5-phosphate + D-Xylulose 5-phosphate (R01641, EC 2.2.1.1). Catalysed by transketolase: REIFOR_00073.
  D-Ribose 5-phosphate <=> 5-Phospho-alpha-D-ribose 1-diphosphate. ATP + D-Ribose 5-phosphate <=> AMP + 5-Phospho-alpha-D-ribose 1-diphosphate (R01049, EC 2.7.6.1). Catalysed by ribose-phosphate pyrophosphokinase: REIFOR_01371, REIFOR_02729.
  D-Ribose 5-phosphate <=> D-Ribulose 5-phosphate (R01056, EC 5.3.1.6). Catalysed by ribose 5-phosphate isomerase A: REIFOR_03186.
  D-Glyceraldehyde 3-phosphate + Sedoheptulose 7-phosphate <=> D-Erythrose 4-phosphate + D-Fructose 6-phosphate. Sedoheptulose 7-phosphate + D-Glyceraldehyde 3-phosphate <=> D-Erythrose 4-phosphate + D-Fructose 6-phosphate (R08575, EC 2.2.1.2). Catalysed by transaldolase: REIFOR_00793, REIFOR_01386.
  D-Fructose 6-phosphate <=> D-Fructose 1,6-bisphosphate. D-Fructose 1,6-bisphosphate + H2O <=> D-Fructose 6-phosphate + Orthophosphate (R00762, EC 3.1.3.11). Catalysed by fructose-1,6-bisphosphatase II: REIFOR_00052; fructose-1,6-bisphosphatase I: REIFOR_00207.
  2-Oxoadipate <=> Glutaryl-CoA. 2-Oxoadipate + CoA + NAD+ <=> Glutaryl-CoA + CO2 + NADH + H+ (R01933, EC 1.2.1.-). Catalysed by dihydrolipoyl dehydrogenase: REIFOR_01566, REIFOR_01880; 2-oxoglutarate dehydrogenase E2 component (dihydrolipoamide succinyltransferase): REIFOR_01565.
  Glutaryl-CoA <=> Crotonoyl-CoA. Glutaryl-CoA + Electron-transferring flavoprotein <=> Crotonoyl-CoA + Reduced electron-transferring flavoprotein + CO2 (R02488, EC 1.3.8.6). Catalysed by glutaryl-CoA dehydrogenase: REIFOR_02512.
  Indole <=> L-Tryptophan. L-Serine + Indole <=> L-Tryptophan + H2O (R00674, EC 4.2.1.20). Catalysed by tryptophan synthase alpha chain: REIFOR_00131, REIFOR_01911; tryptophan synthase beta chain: REIFOR_00130, REIFOR_01912.
  S-Adenosyl-L-methionine <=> S-Adenosylmethioninamine. S-Adenosyl-L-methionine + H+ <=> S-Adenosylmethioninamine + CO2 (R00178, EC 4.1.1.50). Catalysed by S-adenosylmethionine decarboxylase: REIFOR_01943.
  Urea-1-carboxylate <=> CO2. Urea-1-carboxylate + H2O <=> 2 CO2 + 2 Ammonia (R00005, EC 3.5.1.54). Catalysed by allophanate hydrolase: REIFOR_00286.
  L-Arginine <=> Agmatine. L-Arginine <=> Agmatine + CO2 (R00566, EC 4.1.1.19). Catalysed by arginine decarboxylase: REIFOR_00382.
  Agmatine <=> Putrescine. Agmatine + H2O <=> Putrescine + Urea (R01157, EC 3.5.3.11). Catalysed by agmatinase: speB (REIFOR_00604).
  Agmatine <=> N1-[(S)-3-amino-3-carboxypropyl]agmatine. N1-[(S)-3-amino-3-carboxypropyl]agmatine + NADP+ + H2O <=> Agmatine + L-Aspartate 4-semialdehyde + NADPH + H+ (R13291, EC 1.5.1.55). Catalysed by carboxyaminopropylagmatine dehydrogenase: REIFOR_01774.
  N1-[(S)-3-amino-3-carboxypropyl]agmatine <=> N1-(3-Aminopropyl)agmatine. N1-[(S)-3-amino-3-carboxypropyl]agmatine <=> N1-(3-Aminopropyl)agmatine + CO2 (R13284, EC 4.1.1.127). Catalysed by carboxyaminopropylagmatine decarboxylase: nspC (REIFOR_01775).
  Prephenate <=> 3-(4-Hydroxyphenyl)pyruvate. Prephenate + NAD+ <=> 3-(4-Hydroxyphenyl)pyruvate + CO2 + NADH + H+ (R01728, EC 1.3.1.12). Catalysed by cyclohexadieny/prephenate dehydrogenase: REIFOR_01160.
  Demethylphosphinothricin <=> N-Acetyldemethylphosphinothricin. Demethylphosphinothricin + Acetyl-CoA <=> N-Acetyldemethylphosphinothricin + CoA (R08871, EC 2.3.1.183). Catalysed by phosphinothricin acetyltransferase: REIFOR_00005.
  N-Acetylphosphinothricin <=> L-Phosphinothricin. Acetyl-CoA + L-Phosphinothricin <=> CoA + N-Acetylphosphinothricin (R08938, EC 2.3.1.183). Catalysed by phosphinothricin acetyltransferase: REIFOR_00005.
  Isocitrate <=> Oxalosuccinate. Isocitrate + NADP+ <=> Oxalosuccinate + NADPH + H+ (R01899, EC 1.1.1.42). Catalysed by isocitrate dehydrogenase: REIFOR_01583.
  Oxalosuccinate <=> 2-Oxoglutarate. Oxalosuccinate <=> 2-Oxoglutarate + CO2 (R00268, EC 1.1.1.42). Catalysed by isocitrate dehydrogenase: REIFOR_01583.
  (S)-Malate <=> Oxaloacetate. (S)-Malate + Quinone <=> Oxaloacetate + Hydroquinone (R00361, EC 1.1.5.4). Catalysed by malate dehydrogenase (quinone): REIFOR_01090.
  (S)-Malate <=> Fumarate. (S)-Malate <=> Fumarate + H2O (R01082, EC 4.2.1.2). Catalysed by fumarate hydratase, class I: REIFOR_02583.
  alpha-D-Glucose 6-phosphate <=> beta-D-Glucose 6-phosphate (R02739, EC 5.1.3.15, 5.3.1.9). Catalysed by glucose-6-phosphate 1-epimerase: REIFOR_01265; glucose-6-phosphate isomerase: REIFOR_02606.
  beta-D-Glucose 6-phosphate <=> D-Glucono-1,5-lactone 6-phosphate. beta-D-Glucose 6-phosphate + NADP+ <=> D-Glucono-1,5-lactone 6-phosphate + NADPH + H+ (R02736, EC 1.1.1.363, 1.1.1.49). Catalysed by glucose-6-phosphate 1-dehydrogenase: REIFOR_02280.
  D-Glucono-1,5-lactone 6-phosphate <=> 6-Phospho-D-gluconate. D-Glucono-1,5-lactone 6-phosphate + H2O <=> 6-Phospho-D-gluconate (R02035, EC 3.1.1.31). Catalysed by 6-phosphogluconolactonase: pgl (REIFOR_02279).
  6-Phospho-D-gluconate <=> D-Ribulose 5-phosphate. 6-Phospho-D-gluconate + NADP+ <=> D-Ribulose 5-phosphate + CO2 + NADPH + H+ (R01528, EC 1.1.1.44). Catalysed by 6-phosphogluconate dehydrogenase: REIFOR_02500.
  6-Phospho-D-gluconate <=> D-Ribulose 5-phosphate. 6-Phospho-D-gluconate + NAD+ <=> D-Ribulose 5-phosphate + CO2 + NADH + H+ (R10221, EC 1.1.1.343). Catalysed by 6-phosphogluconate dehydrogenase: REIFOR_02500.
  beta-D-Glucose 6-phosphate <=> D-Glucono-1,5-lactone 6-phosphate. beta-D-Glucose 6-phosphate + NAD+ <=> D-Glucono-1,5-lactone 6-phosphate + NADH + H+ (R10907, EC 1.1.1.363). Catalysed by glucose-6-phosphate 1-dehydrogenase: REIFOR_02280.
  alpha-D-Glucose 6-phosphate <=> beta-D-Fructose 6-phosphate (R02740, EC 5.3.1.9). Catalysed by glucose-6-phosphate isomerase: REIFOR_02606.
  alpha-D-Glucose 6-phosphate <=> D-Fructose 6-phosphate (R13199, EC 5.3.1.9). Catalysed by glucose-6-phosphate isomerase: REIFOR_02606.
  D-Glucose 6-phosphate <=> D-Glucose. ATP + D-Glucose <=> ADP + D-Glucose 6-phosphate (R00299, EC 2.7.1.2). Catalysed by glucokinase: REIFOR_02277.
  D-Gluconic acid <=> 6-Phospho-D-gluconate. ATP + D-Gluconic acid <=> ADP + 6-Phospho-D-gluconate (R01737, EC 2.7.1.12). Catalysed by gluconokinase: REIFOR_01241, REIFOR_02501.
  D-Glucose 6-phosphate <=> D-Fructose 6-phosphate (R00771, EC 5.3.1.9). Catalysed by glucose-6-phosphate isomerase: REIFOR_02606.
  1D-myo-Inositol 3-phosphate <=> myo-Inositol. 1D-myo-Inositol 3-phosphate + H2O <=> myo-Inositol + Orthophosphate (R01187, EC 3.1.3.25). Catalysed by myo-inositol-1(or 4)-monophosphatase: suhB (REIFOR_02067).
  myo-Inositol <=> 2,4,6/3,5-Pentahydroxycyclohexanone. myo-Inositol + NAD+ <=> 2,4,6/3,5-Pentahydroxycyclohexanone + NADH + H+ (R01183, EC 1.1.1.18). Catalysed by myo-inositol 2-dehydrogenase / D-chiro-inositol 1-dehydrogenase: REIFOR_00063, iolG1 (REIFOR_03270).
  Starch <=> D-Glucose 1-phosphate. Starch + Orthophosphate <=> Amylose + D-Glucose 1-phosphate (R02111, EC 2.4.1.1). Catalysed by glycogen phosphorylase: REIFOR_00922; 4-alpha-glucanotransferase: REIFOR_02275; pullulanase: REIFOR_02823, REIFOR_03063.
  Starch <=> Maltose + Dextrin. Starch <=> Dextrin + Maltose (R02112, EC 3.2.1.1). Catalysed by alpha-amylase: REIFOR_01124.
  Maltodextrin <=> Maltose. Maltodextrin + H2O <=> Maltose (R11262, EC 3.2.1.1). Catalysed by alpha-amylase: REIFOR_01124.
  L-Homoserine <=> O-Succinyl-L-homoserine. Succinyl-CoA + L-Homoserine <=> CoA + O-Succinyl-L-homoserine (R01777, EC 2.3.1.46). Catalysed by homoserine O-acetyltransferase/O-succinyltransferase: REIFOR_00322.
  Succinate <=> Succinyl-CoA. ATP + Succinate + CoA <=> ADP + Orthophosphate + Succinyl-CoA (R00405, EC 6.2.1.5). Catalysed by succinyl-CoA synthetase alpha subunit: REIFOR_01568; succinyl-CoA synthetase beta subunit: REIFOR_01567.
  Succinate <=> Fumarate. Quinone + Succinate <=> Hydroquinone + Fumarate (R02164, EC 1.3.5.1). Catalysed by succinate dehydrogenase flavoprotein subunit: REIFOR_01562; succinate dehydrogenase iron-sulfur subunit: REIFOR_01563; succinate dehydrogenase cytochrome b subunit: REIFOR_01560; succinate dehydrogenase membrane anchor subunit: REIFOR_01561.
  L-Threonine <=> Glycine. L-Threonine <=> Glycine + Acetaldehyde (R00751, EC 4.1.2.48). Catalysed by threonine aldolase: REIFOR_02915.
  L-Threonine <=> 2-Oxobutanoate. L-Threonine <=> 2-Oxobutanoate + Ammonia (R00996, EC 4.3.1.19). Catalysed by threonine dehydratase: REIFOR_03187.
  Fe-coproporphyrin III <=> Coproporphyrin III. Fe-coproporphyrin III + 2 H+ <=> Coproporphyrin III + Fe2+ (R11329, EC 4.99.1.9). Catalysed by protoporphyrin/coproporphyrin ferrochelatase: REIFOR_03199.
  Aminofructose 6-phosphate <=> Iminoerythrose 4-phosphate. Aminofructose 6-phosphate + D-Ribose 5-phosphate <=> Iminoerythrose 4-phosphate + Sedoheptulose 7-phosphate (R06590, EC 2.2.1.1). Catalysed by transketolase: REIFOR_00073.
  AMP <=> ADP. ATP + AMP <=> 2 ADP (R00127, EC 2.7.4.3). Catalysed by adenylate kinase: REIFOR_01873.
  IMP <=> 1-(5'-Phosphoribosyl)-5-formamido-4-imidazolecarboxamide. IMP + H2O <=> 1-(5'-Phosphoribosyl)-5-formamido-4-imidazolecarboxamide (R01127, EC 3.5.4.10). Catalysed by phosphoribosylaminoimidazolecarboxamide formyltransferase / IMP cyclohydrolase: purH (REIFOR_02698).
  IMP <=> Xanthosine 5'-phosphate. IMP + NAD+ + H2O <=> Xanthosine 5'-phosphate + NADH + H+ (R01130, EC 1.1.1.205). Catalysed by IMP dehydrogenase: guaB (REIFOR_02023).
  Xanthosine 5'-phosphate <=> Xanthosine. Xanthosine 5'-phosphate + H2O <=> Xanthosine + Orthophosphate (R02719, EC 3.1.3.5). Catalysed by 5'-nucleotidase / UDP-sugar diphosphatase: REIFOR_01110.
  Xanthosine <=> Xanthine. Xanthosine + Orthophosphate <=> Xanthine + alpha-D-Ribose 1-phosphate (R02297, EC 2.4.2.1). Catalysed by purine-nucleoside phosphorylase: REIFOR_02860; purine/pyrimidine-nucleoside phosphorylase: REIFOR_00298.
  L-Asparagine <=> L-Aspartate. L-Asparagine + H2O <=> L-Aspartate + Ammonia (R00485, EC 3.5.1.1). Catalysed by L-asparaginase: REIFOR_01203.
  Sulfate <=> Adenylyl sulfate. ATP + Sulfate <=> Diphosphate + Adenylyl sulfate (R00529, EC 2.7.7.4). Catalysed by sulfate adenylyltransferase subunit 1: REIFOR_02376; sulfate adenylyltransferase subunit 2: REIFOR_02375.
  Ethanol <=> Acetaldehyde. Ethanol + NAD+ <=> Acetaldehyde + NADH + H+ (R00754, EC 1.1.1.1). Catalysed by acetaldehyde dehydrogenase / alcohol dehydrogenase: REIFOR_03045.
  5-Phosphoribosylamine <=> 5-Phospho-alpha-D-ribose 1-diphosphate. 5-Phosphoribosylamine + Diphosphate + L-Glutamate <=> L-Glutamine + 5-Phospho-alpha-D-ribose 1-diphosphate + H2O (R01072, EC 2.4.2.14). Catalysed by amidophosphoribosyltransferase: REIFOR_01983.
  L-Leucine <=> 4-Methyl-2-oxopentanoate. L-Leucine + 2-Oxoglutarate <=> 4-Methyl-2-oxopentanoate + L-Glutamate (R01090, EC 2.6.1.42). Catalysed by branched-chain amino acid aminotransferase: REIFOR_00470.
  Butanoyl-CoA <=> Crotonoyl-CoA. Butanoyl-CoA + NAD+ <=> Crotonoyl-CoA + NADH + H+ (R01171, EC 1.3.1.44). Catalysed by enoyl-[acyl-carrier protein] reductase / trans-2-enoyl-CoA reductase (NAD+): REIFOR_01581.
  alpha-D-Glucose <=> beta-D-Glucose (R01602, EC 5.1.3.3). Catalysed by aldose 1-epimerase: REIFOR_02115.
  beta-D-Glucose <=> beta-D-Glucose 6-phosphate. ATP + beta-D-Glucose <=> ADP + beta-D-Glucose 6-phosphate (R01600, EC 2.7.1.2). Catalysed by glucokinase: REIFOR_02277.
  Apo-[acyl-carrier protein] <=> Acyl-carrier protein. CoA + Apo-[acyl-carrier protein] <=> Adenosine 3',5'-bisphosphate + Acyl-carrier protein (R01625, EC 2.7.8.7). Catalysed by holo-[acyl-carrier protein] synthase: REIFOR_02220.
  alpha-D-Glucose <=> alpha-D-Glucose 6-phosphate. ATP + alpha-D-Glucose <=> ADP + alpha-D-Glucose 6-phosphate (R01786, EC 2.7.1.2). Catalysed by glucokinase: REIFOR_02277.
  (S)-3-Hydroxybutanoyl-CoA <=> Acetoacetyl-CoA. (S)-3-Hydroxybutanoyl-CoA + NAD+ <=> Acetoacetyl-CoA + NADH + H+ (R01975, EC 1.1.1.35). Catalysed by 3-hydroxyacyl-CoA dehydrogenase / enoyl-CoA hydratase / 3-hydroxybutyryl-CoA epimerase / enoyl-CoA isomerase: REIFOR_01555.
  Prunasin <=> Mandelonitrile. Prunasin + H2O <=> Mandelonitrile + D-Glucose (R02558, EC 3.2.1.21). Catalysed by beta-glucosidase: REIFOR_03254.
  (R,R)-Butane-2,3-diol <=> (R)-Acetoin. (R,R)-Butane-2,3-diol + NAD+ <=> (R)-Acetoin + NADH + H+ (R02946, EC 1.1.1.4). Catalysed by meso-butanediol dehydrogenase / (S,S)-butanediol dehydrogenase / diacetyl reductase: REIFOR_01888.
  Prunasin <=> Amygdalin. Prunasin + D-Glucose <=> Amygdalin + H2O (R02985, EC 3.2.1.21). Catalysed by beta-glucosidase: REIFOR_03254.
  (S)-3-Hydroxybutanoyl-CoA <=> Crotonoyl-CoA. (S)-3-Hydroxybutanoyl-CoA <=> Crotonoyl-CoA + H2O (R03026, EC 4.2.1.17). Catalysed by 3-hydroxyacyl-CoA dehydrogenase / enoyl-CoA hydratase / 3-hydroxybutyryl-CoA epimerase / enoyl-CoA isomerase: REIFOR_01555.
  (S,S)-Butane-2,3-diol <=> (S)-Acetoin. (S,S)-Butane-2,3-diol + NAD+ <=> (S)-Acetoin + NADH + H+ (R03707, EC 1.1.1.76). Catalysed by meso-butanediol dehydrogenase / (S,S)-butanediol dehydrogenase / diacetyl reductase: REIFOR_01888.
  5-Phosphoribosylamine <=> 5'-Phosphoribosylglycinamide. ATP + 5-Phosphoribosylamine + Glycine <=> ADP + Orthophosphate + 5'-Phosphoribosylglycinamide (R04144, EC 6.3.4.13). Catalysed by phosphoribosylamine---glycine ligase: REIFOR_02699.
  5'-Phosphoribosylglycinamide <=> 5'-Phosphoribosyl-N-formylglycinamide. 10-Formyltetrahydrofolate + 5'-Phosphoribosylglycinamide <=> Tetrahydrofolate + 5'-Phosphoribosyl-N-formylglycinamide (R04325, EC 2.1.2.2). Catalysed by phosphoribosylglycinamide formyltransferase 1: REIFOR_01752.
  5'-Phosphoribosyl-N-formylglycinamide <=> 2-(Formamido)-N1-(5'-phosphoribosyl)acetamidine. ATP + 5'-Phosphoribosyl-N-formylglycinamide + L-Glutamine + H2O <=> ADP + Orthophosphate + 2-(Formamido)-N1-(5'-phosphoribosyl)acetamidine + L-Glutamate (R04463, EC 6.3.5.3). Catalysed by phosphoribosylformylglycinamidine synthase: REIFOR_02624.
  2-(Formamido)-N1-(5'-phosphoribosyl)acetamidine <=> Aminoimidazole ribotide. ATP + 2-(Formamido)-N1-(5'-phosphoribosyl)acetamidine <=> ADP + Orthophosphate + Aminoimidazole ribotide (R04208, EC 6.3.3.1). Catalysed by phosphoribosylformylglycinamidine cyclo-ligase: REIFOR_01751.
  Aminoimidazole ribotide <=> 5-Carboxyamino-1-(5-phospho-D-ribosyl)imidazole. ATP + Aminoimidazole ribotide + HCO3- <=> ADP + Orthophosphate + 5-Carboxyamino-1-(5-phospho-D-ribosyl)imidazole (R07404, EC 6.3.4.18). Catalysed by 5-(carboxyamino)imidazole ribonucleotide synthase: REIFOR_00016.
  5-Carboxyamino-1-(5-phospho-D-ribosyl)imidazole <=> 1-(5-Phospho-D-ribosyl)-5-amino-4-imidazolecarboxylate (R07405, EC 5.4.99.18). Catalysed by 5-(carboxyamino)imidazole ribonucleotide mutase: REIFOR_00015.
  1-(5-Phospho-D-ribosyl)-5-amino-4-imidazolecarboxylate <=> 1-(5'-Phosphoribosyl)-5-amino-4-(N-succinocarboxamide)-imidazole. ATP + 1-(5-Phospho-D-ribosyl)-5-amino-4-imidazolecarboxylate + L-Aspartate <=> ADP + Orthophosphate + 1-(5'-Phosphoribosyl)-5-amino-4-(N-succinocarboxamide)-imidazole (R04591, EC 6.3.2.6). Catalysed by phosphoribosylaminoimidazole-succinocarboxamide synthase: REIFOR_01041.
  1-(5'-Phosphoribosyl)-5-amino-4-(N-succinocarboxamide)-imidazole <=> 1-(5'-Phosphoribosyl)-5-amino-4-imidazolecarboxamide. 1-(5'-Phosphoribosyl)-5-amino-4-(N-succinocarboxamide)-imidazole <=> Fumarate + 1-(5'-Phosphoribosyl)-5-amino-4-imidazolecarboxamide (R04559, EC 4.3.2.2). Catalysed by adenylosuccinate lyase: purB (REIFOR_01577).
  1-(5'-Phosphoribosyl)-5-amino-4-imidazolecarboxamide <=> 1-(5'-Phosphoribosyl)-5-formamido-4-imidazolecarboxamide. 10-Formyltetrahydrofolate + 1-(5'-Phosphoribosyl)-5-amino-4-imidazolecarboxamide <=> Tetrahydrofolate + 1-(5'-Phosphoribosyl)-5-formamido-4-imidazolecarboxamide (R04560, EC 2.1.2.3). Catalysed by phosphoribosylaminoimidazolecarboxamide formyltransferase / IMP cyclohydrolase: purH.
  (2S,3S)-3-Hydroxy-2-methylbutanoyl-CoA <=> 2-Methylacetoacetyl-CoA. (2S,3S)-3-Hydroxy-2-methylbutanoyl-CoA + NAD+ <=> 2-Methylacetoacetyl-CoA + NADH + H+ (R04203, EC 1.1.1.35). Catalysed by 3-hydroxyacyl-CoA dehydrogenase / enoyl-CoA hydratase / 3-hydroxybutyryl-CoA epimerase / enoyl-CoA isomerase: REIFOR_01555.
  (2S,3S)-3-Hydroxy-2-methylbutanoyl-CoA <=> 2-Methylbut-2-enoyl-CoA. (2S,3S)-3-Hydroxy-2-methylbutanoyl-CoA <=> 2-Methylbut-2-enoyl-CoA + H2O (R04204, EC 4.2.1.17). Catalysed by 3-hydroxyacyl-CoA dehydrogenase / enoyl-CoA hydratase / 3-hydroxybutyryl-CoA epimerase / enoyl-CoA isomerase: REIFOR_01555.
  2-Octaprenyl-6-methoxy-1,4-benzoquinone <=> 2-Octaprenyl-3-methyl-6-methoxy-1,4-benzoquinone. 2-Octaprenyl-6-methoxy-1,4-benzoquinone + S-Adenosyl-L-methionine <=> 2-Octaprenyl-3-methyl-6-methoxy-1,4-benzoquinone + S-Adenosyl-L-homocysteine (R04990). Catalysed by demethylmenaquinone methyltransferase / 2-methoxy-6-polyprenyl-1,4-benzoquinol methylase: ubiE.
  2-Octaprenyl-3-methyl-5-hydroxy-6-methoxy-1,4-benzoquinone <=> Ubiquinone-8. 2-Octaprenyl-3-methyl-5-hydroxy-6-methoxy-1,4-benzoquinone + S-Adenosyl-L-methionine <=> Ubiquinone-8 + S-Adenosyl-L-homocysteine (R05614, EC 2.1.1.64). Catalysed by 2-polyprenyl-6-hydroxyphenyl methylase / 3-demethylubiquinone-9 3-methyltransferase: REIFOR_01154.
  meso-2,3-Butanediol <=> (R)-Acetoin. meso-2,3-Butanediol + NAD+ <=> (R)-Acetoin + NADH + H+ (R10505, EC 1.1.1.-). Catalysed by meso-butanediol dehydrogenase / (S,S)-butanediol dehydrogenase / diacetyl reductase: REIFOR_01888.
  UDP-glucose <=> D-Glucose 1-phosphate. UTP + D-Glucose 1-phosphate <=> Diphosphate + UDP-glucose (R00289, EC 2.7.7.9). Catalysed by UTP--glucose-1-phosphate uridylyltransferase: REIFOR_02285.
  D-Fructose <=> D-Fructose 6-phosphate. ATP + D-Fructose <=> ADP + D-Fructose 6-phosphate (R00760, EC 2.7.1.4). Catalysed by fructokinase: REIFOR_02995.
  Sucrose <=> D-Fructose. Sucrose + H2O <=> D-Fructose + D-Glucose (R00801, EC 3.2.1.20). Catalysed by alpha-glucosidase: REIFOR_02169, REIFOR_02378.
  Enzyme N6-(dihydrolipoyl)lysine + NAD+ <=> Enzyme N6-(lipoyl)lysine + NADH + H+ (R07618, EC 1.8.1.4). Catalysed by dihydrolipoyl dehydrogenase: REIFOR_01566, REIFOR_01880.

Other genes on the map
  plsX (REIFOR_01643): phosphate:acyl-ACP acyltransferase PlsX [K03621; EC 2.3.1.274]
  REIFOR_00220: N-carbamoylputrescine amidase [K12251; EC 3.5.1.53]

Modules complete in this genome
  Valine/isoleucine biosynthesis, pyruvate => valine / 2-oxobutanoate => isoleucine (M00019)
  Cysteine biosynthesis, serine => cysteine (M00021)
  Shikimate pathway, phosphoenolpyruvate + erythrose-4P => chorismate (M00022)
  Tryptophan biosynthesis, chorismate => tryptophan (M00023)
  Histidine biosynthesis, PRPP => histidine (M00026)
  Ubiquinone biosynthesis, prokaryotes, chorismate (+ polyprenyl-PP) => ubiquinol (M00117)
  Pantothenate biosynthesis, valine/L-aspartate => pantothenate (M00119)
  Threonine biosynthesis, aspartate => homoserine => threonine (M00018)
  Heme biosynthesis, plants and bacteria, glutamate => heme (M00121)
  Leucine biosynthesis, 2-oxoisovalerate => 2-oxoisocaproate (M00432)
  Siroheme biosynthesis, glutamyl-tRNA => siroheme (M00846)
  dTDP-L-Rha biosynthesis, Glc-1P => dTDP-L-Rha (M00793)
